Model Exported from COBRA Toolbox (hongzhonglu/yeast_GEM_multi_omics_analysis): Glyoxylate and dicarboxylate metabolism
Organism: Saccharomyces cerevisiae S288C
7 reactions and 3 genes.

reaction | equation | compartment | EC | gene rule | PMID
catalase | 2 hydrogen peroxide -> 2 H2O + oxygen | cytoplasm | - | CTT1 | -
catalase | 2 hydrogen peroxide -> 2 H2O + oxygen | cytoplasm | - | CTA1 | -
formate dehydrogenase | formate + NAD -> CO2 + NADH | cytoplasm | - | FDH1 | -
2-phosphoglycolate phosphohydrolase | H2O + 2-phosphoglycolate -> phosphate + glycolate | cytoplasm | - | - | -
3-oxalomalate glyoxylate-lyase (oxaloacetate-forming) | 3-oxalomalate(3-) <-> glyoxylate + oxaloacetate | cytoplasm | - | - | -
seed:rxn00681 | CoA + H+ + 2-hydroxyglutarate <-> glyoxylate + H2O + propionyl-CoA | cytoplasm | - | - | -
malate/beta-methylmalate synthase | glyoxylate + H2O + propionyl-CoA -> CoA + H+ + (2R,3S)-3-methylmalate | cytoplasm | - | - | -

Genes: CTT1, CTA1, FDH1